Transport, Outer Membrane Porin in an organism or community that the file does not name (part 2 of 2)
Subsystem of 3D05 (sirno/niche_expansion_data), a genome-scale metabolic model of an organism or community that the file does not name. It holds 180 reactions and 7 genes.
The model file names no subsystems; reactions are grouped by the subsystem or pathway that their identifiers have in BiGG, VMH, KEGG or MetaCyc, so a group may be only a fragment of its pathway.

91. GMP transport via diffusion (extracellular to periplasm)
   GMP [extracellular space] <-> GMP [periplasm]
   Genes: SEED_fig_53246_47_peg_2355 or SEED_fig_53246_47_peg_639

92. Guanosine transport via diffusion (extracellular to periplasm)
   Guanosine [extracellular space] <-> Guanosine [periplasm]
   Genes: SEED_fig_53246_47_peg_2355 or SEED_fig_53246_47_peg_639

93. Glutathione transport via diffusion (extracellular to periplasm)
   Reduced glutathione [extracellular space] <-> Reduced glutathione [periplasm]
   Genes: SEED_fig_53246_47_peg_2355 or SEED_fig_53246_47_peg_639

94. Hydrogen peroxide transport via diffusion (external)
   Hydrogen peroxide [extracellular space] <-> Hydrogen peroxide [periplasm]
   Genes: SEED_fig_53246_47_peg_2355 or SEED_fig_53246_47_peg_639

95. H2O transport via diffusion (extracellular to periplasm)
   H2O [extracellular space] <-> H2O [periplasm]
   Genes: SEED_fig_53246_47_peg_1304 or SEED_fig_53246_47_peg_1764 or SEED_fig_53246_47_peg_2057 or SEED_fig_53246_47_peg_2355 or SEED_fig_53246_47_peg_603 or SEED_fig_53246_47_peg_639 (can also be spontaneous)

96. H2s transport via diffusion (extracellular to periplasm)
   Hydrogen sulfide [extracellular space] <-> Hydrogen sulfide [periplasm]
   Genes: SEED_fig_53246_47_peg_2355 or SEED_fig_53246_47_peg_639

97. Hydrogen transport via diffusion (extracellular to periplasm)
   H2 [extracellular space] <-> H2 [periplasm]
   Genes: SEED_fig_53246_47_peg_1764 or SEED_fig_53246_47_peg_2057 or SEED_fig_53246_47_peg_2355 or SEED_fig_53246_47_peg_639

98. 3-hydroxycinnamic acid transport via diffusion (extracellular to periplasm)
   3-hydroxycinnamic acid [extracellular space] <-> 3-hydroxycinnamic acid [periplasm]
   Genes: SEED_fig_53246_47_peg_2355 or SEED_fig_53246_47_peg_639

99. Mercury (Hg+2) transport via diffusion (extracellular to periplasm)
   Hg2+ [extracellular space] <-> Hg2+ [periplasm]
   Genes: SEED_fig_53246_47_peg_2355 or SEED_fig_53246_47_peg_639

100. L-histidine transport via diffusion (extracellular to periplasm)
   L-Histidine [extracellular space] <-> L-Histidine [periplasm]
   Genes: SEED_fig_53246_47_peg_2355 or SEED_fig_53246_47_peg_639

101. L-homoserine transport via diffusion (extracellular to periplasm)
   L-Homoserine [extracellular space] <-> L-Homoserine [periplasm]
   Genes: SEED_fig_53246_47_peg_2355 or SEED_fig_53246_47_peg_639

102. 3-(3-hydroxyphenyl)propionate transport via diffusion (extracellular to periplasm)
   3-(3-hydroxy-phenyl)propionate [extracellular space] <-> 3-(3-hydroxy-phenyl)propionate [periplasm]
   Genes: SEED_fig_53246_47_peg_2355 or SEED_fig_53246_47_peg_639

103. Proton transport via diffusion (extracellular to periplasm)
   H+ [extracellular space] <-> H+ [periplasm]
   Genes: SEED_fig_53246_47_peg_1764 or SEED_fig_53246_47_peg_2057 or SEED_fig_53246_47_peg_2355 or SEED_fig_53246_47_peg_639

104. Hexanoate transport via diffusion (extracellular to periplasm)
   Hexanoate (n-C6:0) [extracellular space] <-> Hexanoate (n-C6:0) [periplasm]
   Genes: SEED_fig_53246_47_peg_2355 or SEED_fig_53246_47_peg_639

105. Hypoxanthine transport via diffusion (extracellular to periplasm)
   Hypoxanthine [extracellular space] <-> Hypoxanthine [periplasm]
   Genes: SEED_fig_53246_47_peg_1764 or SEED_fig_53246_47_peg_2057 or SEED_fig_53246_47_peg_2355 or SEED_fig_53246_47_peg_639

106. L-isoleucine transport via diffusion (extracellular to periplasm)
   L-Isoleucine [extracellular space] <-> L-Isoleucine [periplasm]
   Genes: SEED_fig_53246_47_peg_1764 or SEED_fig_53246_47_peg_2057 or SEED_fig_53246_47_peg_2355 or SEED_fig_53246_47_peg_639

107. IMP transport via diffusion (extracellular to periplasm)
   IMP [extracellular space] <-> IMP [periplasm]
   Genes: SEED_fig_53246_47_peg_2355 or SEED_fig_53246_47_peg_639

108. Indole transport via diffusion (extracellular to periplasm)
   Indole [extracellular space] <-> Indole [periplasm]
   Genes: SEED_fig_53246_47_peg_2355 or SEED_fig_53246_47_peg_639

109. Inositol transport via diffusion (extracellular to periplasm)
   Myo-Inositol [extracellular space] <-> Myo-Inositol [periplasm]
   Genes: SEED_fig_53246_47_peg_2355 or SEED_fig_53246_47_peg_639

110. Potassium transport via diffusion (extracellular to periplasm)
   Potassium [extracellular space] <-> Potassium [periplasm]
   Genes: SEED_fig_53246_47_peg_1764 or SEED_fig_53246_47_peg_2057 or SEED_fig_53246_47_peg_2355 or SEED_fig_53246_47_peg_639

111. L-alanyl-D-glutamate transport via diffusion (extracellular to periplasm)
   L-alanine-D-glutamate [extracellular space] <-> L-alanine-D-glutamate [periplasm]
   Genes: SEED_fig_53246_47_peg_2355

112. L-alanyl-L-glutamate transport via diffusion (extracellular to periplasm)
   L-alanine-L-glutamate [extracellular space] <-> L-alanine-L-glutamate [periplasm]
   Genes: SEED_fig_53246_47_peg_2355

113. Lactose transport via diffusion (extracellular to periplasm)
   Lactose [extracellular space] <-> Lactose [periplasm]
   Genes: SEED_fig_53246_47_peg_2355 or SEED_fig_53246_47_peg_639

114. L-leucine transport via diffusion (extracellular to periplasm)
   L-Leucine [extracellular space] <-> L-Leucine [periplasm]
   Genes: SEED_fig_53246_47_peg_1764 or SEED_fig_53246_47_peg_2057 or SEED_fig_53246_47_peg_2355 or SEED_fig_53246_47_peg_639

115. L-lysine transport via diffusion (extracellular to periplasm)
   L-Lysine [extracellular space] <-> L-Lysine [periplasm]
   Genes: SEED_fig_53246_47_peg_1764 or SEED_fig_53246_47_peg_2057 or SEED_fig_53246_47_peg_2355 or SEED_fig_53246_47_peg_639

116. Malate transport via diffusion (extracellular to periplasm)
   L-Malate [extracellular space] <-> L-Malate [periplasm]
   Genes: SEED_fig_53246_47_peg_2355 or SEED_fig_53246_47_peg_639

117. 2-O-alpha-mannosyl-D-glycerate transport via diffusion (extracellular to periplasm)
   2(alpha-D-Mannosyl)-D-glycerate [extracellular space] <-> 2(alpha-D-Mannosyl)-D-glycerate [periplasm]
   Genes: SEED_fig_53246_47_peg_2355 or SEED_fig_53246_47_peg_639

118. D-mannose transport via diffusion (extracellular to periplasm)
   D-Mannose [extracellular space] <-> D-Mannose [periplasm]
   Genes: SEED_fig_53246_47_peg_2355 or SEED_fig_53246_47_peg_639

119. Melibiose transport via diffusion (extracellular to periplasm)
   Melibiose [extracellular space] <-> Melibiose [periplasm]
   Genes: SEED_fig_53246_47_peg_2355 or SEED_fig_53246_47_peg_639

120. Methanol transport via diffusion (extracellular to periplasm)
   Methanol [extracellular space] <-> Methanol [periplasm]
   Genes: SEED_fig_53246_47_peg_1764 or SEED_fig_53246_47_peg_2057 or SEED_fig_53246_47_peg_2355

121. L-methionine transport via diffusion (extracellular to periplasm)
   L-Methionine [extracellular space] <-> L-Methionine [periplasm]
   Genes: SEED_fig_53246_47_peg_2355 or SEED_fig_53246_47_peg_639

122. Magnesium (Mg+2) transport via diffusion (extracellular to periplasm)
   Magnesium [extracellular space] <-> Magnesium [periplasm]
   Genes: SEED_fig_53246_47_peg_1764 or SEED_fig_53246_47_peg_2057 or SEED_fig_53246_47_peg_2355 or SEED_fig_53246_47_peg_639

123. Minocycline transport via diffusion (extracellular to periplasm)
   Minocycline [extracellular space] <-> Minocycline [periplasm]
   Genes: SEED_fig_53246_47_peg_2355

124. Mannitol transport via diffusion (extracellular to periplasm)
   D-Mannitol [extracellular space] <-> D-Mannitol [periplasm]
   Genes: SEED_fig_53246_47_peg_2355 or SEED_fig_53246_47_peg_639

125. Manganese (Mn+2) transport via diffusion (extracellular to periplasm)
   Mn2+ [extracellular space] <-> Mn2+ [periplasm]
   Genes: SEED_fig_53246_47_peg_1764 or SEED_fig_53246_47_peg_2057 or SEED_fig_53246_47_peg_2355 or SEED_fig_53246_47_peg_639

126. Nitrious oxide transport via diffusion (extracellular to periplasm)
   Nitrous oxide [extracellular space] <-> Nitrous oxide [periplasm]
   Genes: SEED_fig_53246_47_peg_2355 or SEED_fig_53246_47_peg_639

127. Nicotinic acid transport via diffusion (extracellular to periplasm)
   Nicotinate [extracellular space] <-> Nicotinate [periplasm]
   Genes: SEED_fig_53246_47_peg_2355 or SEED_fig_53246_47_peg_639

128. Sodium transport via diffusion (extracellular to periplasm)
   Sodium [extracellular space] <-> Sodium [periplasm]
   Genes: SEED_fig_53246_47_peg_1764 or SEED_fig_53246_47_peg_2057 or SEED_fig_53246_47_peg_2355 or SEED_fig_53246_47_peg_639

129. Ammonia transport via diffusion (extracellular to periplasm)
   Ammonium [extracellular space] <-> Ammonium [periplasm]
   Genes: SEED_fig_53246_47_peg_1764 or SEED_fig_53246_47_peg_2057 or SEED_fig_53246_47_peg_2355 or SEED_fig_53246_47_peg_639 (can also be spontaneous)

130. Nickel transport via diffusion (extracellular to periplasm)
   Nickel [extracellular space] <-> Nickel [periplasm]
   Genes: SEED_fig_53246_47_peg_1764 or SEED_fig_53246_47_peg_2057 or SEED_fig_53246_47_peg_2355 or SEED_fig_53246_47_peg_639

131. NMN transport via diffusion (extracellular to periplasm)
   NMN [extracellular space] <-> NMN [periplasm]
   Genes: SEED_fig_53246_47_peg_2355 or SEED_fig_53246_47_peg_639

132. Nitrite transport via diffusion (extracellular to periplasm)
   Nitrite [extracellular space] <-> Nitrite [periplasm]
   Genes: SEED_fig_53246_47_peg_1764 or SEED_fig_53246_47_peg_2057 or SEED_fig_53246_47_peg_2355 or SEED_fig_53246_47_peg_639

133. Nitrate transport via diffusion (extracellular to periplasm)
   Nitrate [extracellular space] <-> Nitrate [periplasm]
   Genes: SEED_fig_53246_47_peg_1764 or SEED_fig_53246_47_peg_2057 or SEED_fig_53246_47_peg_2355 or SEED_fig_53246_47_peg_639

134. Nitric oxide transport via diffusion (extracellular to periplasm)
   Nitric oxide [extracellular space] <-> Nitric oxide [periplasm]
   Genes: SEED_fig_53246_47_peg_2355 or SEED_fig_53246_47_peg_639

135. Oxygen transport via diffusion (extracellular to periplasm)
   O2 [extracellular space] <-> O2 [periplasm]
   Genes: SEED_fig_53246_47_peg_2355 or SEED_fig_53246_47_peg_639

136. Oxaloacetate transport via diffusion extracellular to periplasm, EC 5.3.2.2
   Oxaloacetate [extracellular space] <-> Oxaloacetate [periplasm]
   Genes: SEED_fig_53246_47_peg_2355

137. Octanoate transport via diffusion (extracellular to periplasm)
   Octanoate (n-C8:0) [extracellular space] <-> Octanoate (n-C8:0) [periplasm]
   Genes: SEED_fig_53246_47_peg_2355 or SEED_fig_53246_47_peg_639

138. Ornithine transport via diffusion (extracellular to periplasm)
   Ornithine [extracellular space] <-> Ornithine [periplasm]
   Genes: SEED_fig_53246_47_peg_2355 or SEED_fig_53246_47_peg_639

139. Phenethylacetaldehyde transport via diffusion (extracellular to periplasm)
   Phenylacetaldehyde [extracellular space] <-> Phenylacetaldehyde [periplasm]
   Genes: SEED_fig_53246_47_peg_2355 or SEED_fig_53246_47_peg_639

140. L-phenylalanine transport via diffusion (extracellular to periplasm)
   L-Phenylalanine [extracellular space] <-> L-Phenylalanine [periplasm]
   Genes: SEED_fig_53246_47_peg_2355 or SEED_fig_53246_47_peg_639

141. Phosphate transport via diffusion (extracellular to periplasm)
   Phosphate [extracellular space] <-> Phosphate [periplasm]
   Genes: SEED_fig_53246_47_peg_1764 or SEED_fig_53246_47_peg_2057 or SEED_fig_53246_47_peg_2355 or SEED_fig_53246_47_peg_639

142. Pantothenate transport via diffusion (extracellular to periplasm)
   (R)-Pantothenate [extracellular space] <-> (R)-Pantothenate [periplasm]
   Genes: SEED_fig_53246_47_peg_2355 or SEED_fig_53246_47_peg_639

143. Propanal transport via diffusion (extracellular to periplasm)
   Propanal [extracellular space] <-> Propanal [periplasm]
   Genes: SEED_fig_53246_47_peg_2355 or SEED_fig_53246_47_peg_639

144. Propionate transport via diffusion
   Propionate (n-C3:0) [extracellular space] <-> Propionate (n-C3:0) [periplasm]
   Genes: SEED_fig_53246_47_peg_1764 or SEED_fig_53246_47_peg_2057 or SEED_fig_53246_47_peg_2355 or SEED_fig_53246_47_peg_639

145. L-Prolinylglycine transport via diffusion (extracellular to periplasm)
   L-Prolinylglycine [extracellular space] <-> L-Prolinylglycine [periplasm]
   Genes: SEED_fig_53246_47_peg_2355 or SEED_fig_53246_47_peg_639

146. L-proline transport via diffusion (extracellular to periplasm)
   L-Proline [extracellular space] <-> L-Proline [periplasm]
   Genes: SEED_fig_53246_47_peg_2355 or SEED_fig_53246_47_peg_639

147. Putrescine transport via diffusion (extracellular to periplasm)
   Putrescine [extracellular space] <-> Putrescine [periplasm]
   Genes: SEED_fig_53246_47_peg_2355 or SEED_fig_53246_47_peg_639

148. Pyruvate transport via diffusion (extracellular to periplasm)
   Pyruvate [extracellular space] <-> Pyruvate [periplasm]
   Genes: SEED_fig_53246_47_peg_1764 or SEED_fig_53246_47_peg_2057 or SEED_fig_53246_47_peg_2355 or SEED_fig_53246_47_peg_639

149. Quinate transport via diffusion (extracellular to periplasm)
   Quinate [extracellular space] <-> Quinate [periplasm]
   Genes: SEED_fig_53246_47_peg_2355

150. Ribose transport via diffusion (extracellular to periplasm)
   D-Ribose [extracellular space] <-> D-Ribose [periplasm]
   Genes: SEED_fig_53246_47_peg_2355 or SEED_fig_53246_47_peg_639

151. D-sorbitol transport via diffusion (extracellular to periplasm)
   D-Sorbitol [extracellular space] <-> D-Sorbitol [periplasm]
   Genes: SEED_fig_53246_47_peg_2355 or SEED_fig_53246_47_peg_639

152. L-serine transport via diffusion (extracellular to periplasm)
   L-Serine [extracellular space] <-> L-Serine [periplasm]
   Genes: SEED_fig_53246_47_peg_2355 or SEED_fig_53246_47_peg_639

153. Sulfite transport via diffusion (extracellular to periplasm)
   Sulfite [extracellular space] <-> Sulfite [periplasm]
   Genes: SEED_fig_53246_47_peg_1764 or SEED_fig_53246_47_peg_2057 or SEED_fig_53246_47_peg_2355 or SEED_fig_53246_47_peg_639

154. Sulfate transport via diffusion (extracellular to periplasm)
   Sulfate [extracellular space] <-> Sulfate [periplasm]
   Genes: SEED_fig_53246_47_peg_1764 or SEED_fig_53246_47_peg_2057 or SEED_fig_53246_47_peg_2355 or SEED_fig_53246_47_peg_639

155. Spermidine transport via diffusion (extracellular to periplasm)
   Spermidine [extracellular space] <-> Spermidine [periplasm]
   Genes: SEED_fig_53246_47_peg_2355 or SEED_fig_53246_47_peg_639

156. Succinate transport via diffusion (extracellular to periplasm)
   Succinate [extracellular space] <-> Succinate [periplasm]
   Genes: SEED_fig_53246_47_peg_2355 or SEED_fig_53246_47_peg_639

157. Sucrose transport transport via diffusion (extracellular to periplasm)
   Sucrose [extracellular space] <-> Sucrose [periplasm]
   Genes: SEED_fig_53246_47_peg_2355

158. D-tartrate transport via diffusion (extracellular to periplasm)
   D-tartrate [extracellular space] <-> D-tartrate [periplasm]
   Genes: SEED_fig_53246_47_peg_2355

159. Tetrathionate transport via diffusion extracellular to periplasm
   Tetrathionate [extracellular space] <-> Tetrathionate [periplasm]
   Genes: SEED_fig_53246_47_peg_2355

160. Thymidine transport via diffusion (extracellular to periplasm)
   Thymidine [extracellular space] <-> Thymidine [periplasm]
   Genes: SEED_fig_53246_47_peg_2355 or SEED_fig_53246_47_peg_639

161. L-threonine transport via diffusion (extracellular to periplasm)
   L-Threonine [extracellular space] <-> L-Threonine [periplasm]
   Genes: SEED_fig_53246_47_peg_2355 or SEED_fig_53246_47_peg_639

162. Trimethylamine N-oxide transport via diffusion (extracellular to periplasm)
   Trimethylamine N-oxide [extracellular space] <-> Trimethylamine N-oxide [periplasm]
   Genes: SEED_fig_53246_47_peg_2355 or SEED_fig_53246_47_peg_639

163. Trimethylamine transport via diffusion (extracellular to periplasm)
   Trimethylamine [extracellular space] <-> Trimethylamine [periplasm]
   Genes: SEED_fig_53246_47_peg_2355 or SEED_fig_53246_47_peg_639

164. Trehalose transport via diffusion (extracellular to periplasm)
   Trehalose [extracellular space] <-> Trehalose [periplasm]
   Genes: SEED_fig_53246_47_peg_2355 or SEED_fig_53246_47_peg_639

165. L-tryptophan transport via diffusion (extracellular to periplasm)
   L-Tryptophan [extracellular space] <-> L-Tryptophan [periplasm]
   Genes: SEED_fig_53246_47_peg_2355 or SEED_fig_53246_47_peg_639

166. Thiosulfate transport via diffusion (extracellular to periplasm)
   Thiosulfate [extracellular space] <-> Thiosulfate [periplasm]
   Genes: SEED_fig_53246_47_peg_1764 or SEED_fig_53246_47_peg_2057 or SEED_fig_53246_47_peg_2355 or SEED_fig_53246_47_peg_639

167. Tetracycline transport via diffusion (extracellular to periplasm)
   Tetracycline [extracellular space] <-> Tetracycline [periplasm]
   Genes: SEED_fig_53246_47_peg_2355

168. L-tyrosine transport via diffusion (extracellular to periplasm)
   L-Tyrosine [extracellular space] <-> L-Tyrosine [periplasm]
   Genes: SEED_fig_53246_47_peg_2355 or SEED_fig_53246_47_peg_639

169. UDP-N-acetyl-D-glucosamine transport via diffusion (extracellular to periplasm)
   UDP-N-acetyl-D-glucosamine [extracellular space] <-> UDP-N-acetyl-D-glucosamine [periplasm]
   Genes: SEED_fig_53246_47_peg_2355 or SEED_fig_53246_47_peg_639

170. UDP-N-acetyl-D-galactosamine transport via diffusion (extracellular to periplasm)
   UDP-N-acetyl-D-galactosamine [extracellular space] <-> UDP-N-acetyl-D-galactosamine [periplasm]
   Genes: SEED_fig_53246_47_peg_2355 or SEED_fig_53246_47_peg_639

171. UDPgalactose transport via diffusion (extracellular to periplasm)
   UDPgalactose [extracellular space] <-> UDPgalactose [periplasm]
   Genes: SEED_fig_53246_47_peg_2355 or SEED_fig_53246_47_peg_639

172. UDP-D-glucuronate transport via diffusion (extracellular to periplasm)
   UDP-D-glucuronate [extracellular space] <-> UDP-D-glucuronate [periplasm]
   Genes: SEED_fig_53246_47_peg_2355 or SEED_fig_53246_47_peg_639

173. UDPglucose transport via diffusion (extracellular to periplasm)
   UDPglucose [extracellular space] <-> UDPglucose [periplasm]
   Genes: SEED_fig_53246_47_peg_2355 or SEED_fig_53246_47_peg_639

174. UMP transport via diffusion (extracellular to periplasm)
   UMP [extracellular space] <-> UMP [periplasm]
   Genes: SEED_fig_53246_47_peg_2355 or SEED_fig_53246_47_peg_639

175. Urea transport via diffusion (extracellular to periplasm)
   Urea [extracellular space] <-> Urea [periplasm]
   Genes: SEED_fig_53246_47_peg_2355 or SEED_fig_53246_47_peg_639

176. L-valine transport via diffusion (extracellular to periplasm)
   L-Valine [extracellular space] <-> L-Valine [periplasm]
   Genes: SEED_fig_53246_47_peg_1764 or SEED_fig_53246_47_peg_2057 or SEED_fig_53246_47_peg_2355 or SEED_fig_53246_47_peg_639

177. Xanthine transport via diffusion (extracellular to periplasm)
   Xanthine [extracellular space] <-> Xanthine [periplasm]
   Genes: SEED_fig_53246_47_peg_2355 or SEED_fig_53246_47_peg_639

178. XMP transport via diffusion (extracellular to periplasm)
   Xanthosine 5'-phosphate [extracellular space] <-> Xanthosine 5'-phosphate [periplasm]
   Genes: SEED_fig_53246_47_peg_2355 or SEED_fig_53246_47_peg_639

179. Xanthosine transport via diffusion (extracellular to periplasm)
   Xanthosine [extracellular space] <-> Xanthosine [periplasm]
   Genes: SEED_fig_53246_47_peg_2355 or SEED_fig_53246_47_peg_639

180. Zinc (Zn+2) transport via diffusion (extracellular to periplasm)
   Zinc [extracellular space] <-> Zinc [periplasm]
   Genes: SEED_fig_53246_47_peg_1764 or SEED_fig_53246_47_peg_2057 or SEED_fig_53246_47_peg_2355 or SEED_fig_53246_47_peg_639